Fatty acid synthesis in an organism or community that the file does not name
Subsystem of SRR9220240.asm1 (Gibbons-Lab/2021_microbiome_course_data), a genome-scale metabolic model of an organism or community that the file does not name. It holds 4 reactions and 7 genes.
The model file names no subsystems; reactions are grouped by the subsystem or pathway that their identifiers have in BiGG, VMH, KEGG or MetaCyc, so a group may be only a fragment of its pathway.

1. Fatty acid biosynthesis (n-C14:1) (FASC141ACP)
   Dodecanoyl-ACP (n-C12:0ACP) + 2 H+ + Malonyl-[acyl-carrier protein] + NADPH -> Acyl carrier protein + CO2 + H2O + NADP+ + Cis-tetradec-7-enoyl-[acyl-carrier protein] (n-C14:1)  (cytosol)
   Genes: (k141_1278_202 and k141_410_66 and k141_410_69) or (k141_1278_202 and k141_410_66 and k141_410_67 and k141_410_69)

2. B-ketoacyl synthetase (octadecanoate) (KAS13), EC 2.3.1.41
   Acetyl-CoA + 23 H+ + 8 Malonyl CoA + 16 NADPH -> 8 CO2 + 9 CoA + 7 H2O + 16 NADP+ + Octadecanoate (n-C18:0)  (cytosol)
   Genes: (k141_345_126 and k141_410_65 and k141_410_66 and k141_410_67 and k141_410_69) or (k141_1278_202 and k141_410_65 and k141_410_66 and k141_410_67 and k141_410_69 and k141_505_350)

3. B-ketoacyl synthetase (n-C18:1) (KAS17)
   Acetyl-CoA + 22 H+ + 8 Malonyl CoA + 15 NADPH -> 8 CO2 + 9 CoA + 7 H2O + 15 NADP+ + Octadecenoate (n-C18:1)  (cytosol)
   Genes: (k141_345_126 and k141_410_65 and k141_410_66 and k141_410_67 and k141_410_69) or (k141_1278_202 and k141_410_65 and k141_410_66 and k141_410_67 and k141_410_69 and k141_505_350)

4. B-ketoacyl synthetase (n-C16:1) (KAS7)
   Acetyl-CoA + 19 H+ + 7 Malonyl CoA + 13 NADPH -> 7 CO2 + 8 CoA + 6 H2O + Hexadecenoate (n-C16:1) + 13 NADP+  (cytosol)
   Genes: (k141_345_126 and k141_410_65 and k141_410_66 and k141_410_67 and k141_410_69) or (k141_1278_202 and k141_410_65 and k141_410_66 and k141_410_67 and k141_410_69 and k141_505_350)

Genes: k141_1278_202, k141_410_66, k141_410_69, k141_410_67, k141_345_126, k141_410_65, k141_505_350